# Cardiolipin Biosynthesis CL(18:2(9Z,12Z)/22:5(4Z,7Z,10Z,13Z,16Z)/18:4(6Z,9Z,12Z,15Z)/22:5(4Z,7Z,10Z,13Z,16Z)) (SMP0658706)

Organism: Rattus norvegicus
Category: Metabolite Pathway / Metabolic

## Summary
Cardiolipin (CL) is an important component of the inner mitochondrial membrane where it constitutes about 20% of the total lipid composition. It is essential for the optimal function of numerous enzymes that are involved in mitochondrial energy metabolism (Wikipedia). Cardiolipin biosynthesis occurs mainly in the mitochondria, but there also exists an alternative synthesis route for CDP-diacylglycerol that takes place in the endoplasmic reticulum. This second route may supplement this pathway. All membrane-localized enzymes are coloured dark green in the image. First, dihydroxyacetone phosphate (or glycerone phosphate) from glycolysis is used by the cytosolic enzyme glycerol-3-phosphate dehydrogenase [NAD(+)] to synthesize sn-glycerol 3-phosphate. Second, the mitochondrial outer membrane enzyme glycerol-3-phosphate acyltransferase esterifies an acyl-group to the sn-1 position of sn-glycerol 3-phosphate to form 1-acyl-sn-glycerol 3-phosphate (lysophosphatidic acid or LPA). Third, the enzyme 1-acyl-sn-glycerol-3-phosphate acyltransferase converts LPA into phosphatidic acid (PA or 1,2-diacyl-sn-glycerol 3-phosphate) by esterifying an acyl-group to the sn-2 position of the glycerol backbone. PA is then transferred to the inner mitochondrial membrane to continue cardiolipin synthesis. Fourth, magnesium-dependent phosphatidate cytidylyltransferase catalyzes the conversion of PA into CDP-diacylglycerol. Fifth, CDP-diacylglycerol--glycerol-3-phosphate 3-phosphatidyltransferase synthesizes phosphatidylglycerophosphate (PGP). Sixth, phosphatidylglycerophosphatase and protein-tyrosine phosphatase dephosphorylates PGP to form phosphatidylglycerol (PG). Last, cardiolipin synthase catalyzes the synthesis of cardiolipin by transferring a phosphatidyl group from a second CDP-diacylglycerol to PG. It requires a divalent metal cation cofactor.

## References
PMID 15057822, PMID 22673903, PMID 15489334, PMID 15632090